One subsystem of starting_model (opencobra/cobratoolbox), a genome-scale metabolic model of Homo sapiens: 22 reactions and 31 genes.

- Coenzyme A + Nicotinamide adenine dinucleotide + 2-oxoadipate(2-) → Nicotinamide adenine dinucleotide - reduced + CO2 + glutaryl-CoA(5-) in the mitochondrion. 2-Oxoadipate:lipoamde 2-oxidoreductase(decarboxylating and acceptor-succinylating) (mitochondria) (EC 1.2.1.52, 1.2.4.2, 1.8.1.4), encoded by (OGDH) and (DLD and PDHX) and (DLST) or (OGDH) and (DLD and PDHX) and (DLST).
- H2O + proton + 2,3,4,5-Tetrahydropyridine-2-carboxylate → L-2-Aminoadipate 6-semialdehyde in the cytosol. AAPSAS, no gene assigned.
- H2O + Nicotinamide adenine dinucleotide + L-2-Aminoadipate 6-semialdehyde → 2 proton + L-2-aminoadipate(1-) + Nicotinamide adenine dinucleotide - reduced in the cytosol. L-aminoadipate-semialdehyde dehydrogenase (NADH) (EC 1.2.1.31), no gene assigned.
- L-2-aminoadipate(1-) [cytosol] + 2-Oxoglutarate [mitochondrion] ⇌ 2-Oxoglutarate [cytosol] + L-2-aminoadipate(1-) [mitochondrion]. L-2-aminoadipate shuttle (cytosol/mitochondria), encoded by SLC25A21.
- L-2-aminoadipate(1-) + 2-Oxoglutarate → 2-oxoadipate(2-) + L-glutamate(1-) in the cytosol. AATAi, encoded by (AADAT) or (AADAT).
- O2 + 2-Oxoglutarate + 4-(trimethylammonio)butanoate → CO2 + L-Carnitine + Succinate in the cytosol. 4-Trimethylammoniobutanoate,2-oxoglutarate:oxygen oxidoreductase (3-hydroxylating) (EC 1.14.11.1), encoded by BBOX1.
- O2 + 2-Oxoglutarate + Procollagen L-lysine → CO2 + Succinate + erythro-5-hydroxy-L-lysinium(1+) in the cytosol. Procollagen-lysine 1, 2-oxoglutarate 5-dioxygenase (EC 1.14.11.4), encoded by (PLOD2) or (PLOD1) or (PLOD3) or (PLOD2).
- O2 + 2-Oxoglutarate + N6,N6,N6-Trimethyl-L-lysine → CO2 + Succinate + 3-Hydroxy-N6,N6,N6-trimethyl-L-lysine in the cytosol. Trimethyllysine dioxygenase (EC 1.14.11.8), encoded by TMLHE.
- proton + 3-Hydroxy-N6,N6,N6-trimethyl-L-lysine → Glycine + 4-trimethylammoniobutanal in the cytosol. Glycine hydroxymethyltransferase (EC 4.1.2.-), encoded by (SHMT1) or (SHMT1).
- H2O + Nicotinamide adenine dinucleotide + 4-trimethylammoniobutanal → 2 proton + Nicotinamide adenine dinucleotide - reduced + 4-(trimethylammonio)butanoate in the cytosol. 4-trimethylaminobutyraldehyde dehydrogenase (EC 1.2.1.47), encoded by ALDH9A1.
- proton + 3-Hydroxy-N6,N6,N6-trimethyl-L-lysine → Glycine + 4-trimethylammoniobutanal in the mitochondrion. Glycine hydroxymethyltransferase, mitochondrial (EC 4.1.2.-), encoded by SHMT2.
- S-Adenosyl-L-methionine + Peptidyl-L-lysine → S-Adenosyl-L-homocysteine + proton + Histone N6-methyl-L-lysine in the nucleus. Histone-lysine N-methyltransferase, nuclear, encoded by (SETD7) or (KMT2C) or (SUV39H2) or (EHMT2) or (SETDB1) or (DOT1L) or (SETDB2) or (SUV39H1) or (EHMT2) or (EHMT1) or (KMT2C) or (KMT5A).
- S-Adenosyl-L-methionine + Histone N6-methyl-L-lysine → S-Adenosyl-L-homocysteine + proton + Protein N6,N6-dimethyl-L-lysine in the nucleus. Histone-lysine N-methyltransferase, nuclear, encoded by (KMT5A) or (KMT2C) or (SETDB2) or (SETD7) or (SETDB1) or (DOT1L) or (EHMT2) or (SUV39H1) or (EHMT2) or (SUV39H2) or (KMT2C) or (EHMT1).
- S-Adenosyl-L-methionine + Protein N6,N6-dimethyl-L-lysine → S-Adenosyl-L-homocysteine + Protein N6,N6,N6-trimethyl-L-lysine in the nucleus. Histone-lysine N-methyltransferase, nuclear (EC 2.1.1.60), encoded by (KMT5A) or (KMT2C) or (SETDB2) or (SETD7) or (SETDB1) or (DOT1L) or (EHMT2) or (SUV39H1) or (EHMT2) or (SUV39H2) or (KMT2C) or (EHMT1).
- O2 + H2O + L-lysinium(1+) → Hydrogen peroxide + Ammonium + 6-Amino-2-oxohexanoate in the peroxisome. L-lysine oxidase, peroxisomal (EC 1.4.3.14), no gene assigned.
- 6-Amino-2-oxohexanoate → delta1-Piperideine-2-carboxylate + H2O in the peroxisome. PPD2CSPp, no gene assigned.
- proton + Nicotinamide adenine dinucleotide - reduced + delta1-Piperideine-2-carboxylate → Nicotinamide adenine dinucleotide + L-pipecolic acid in the peroxisome. Delta1-piperideine-2-carboxylate reductase, perixosomal (EC 1.5.1.1, 1.5.1.21), no gene assigned.
- L-pipecolic acid + O2 → proton + Hydrogen peroxide + 2,3,4,5-Tetrahydropyridine-2-carboxylate in the peroxisome. L-pipecolate oxidase, peroxisomal (EC 1.5.3.7), encoded by PIPOX.
- H2O + Protein N6,N6,N6-trimethyl-L-lysine → proton + peptide sans lysine + N6,N6,N6-Trimethyl-L-lysine in the endoplasmic reticulum. Protein lysine peptidase (endoplasmic reticulum), encoded by (SPCS3) and (SPCS1) and (SEC11C) and (SPCS2) and (SEC11A).
- proton + Nicotinamide adenine dinucleotide phosphate - reduced + 2-Oxoglutarate + L-lysinium(1+) → H2O + Nicotinamide adenine dinucleotide phosphate + L-saccharopinate(1-) in the mitochondrion. Saccharopine dehydrogenase (NADP, L-lysine forming), mitochondrial (EC 1.5.1.8), encoded by AASS.
- H2O + Nicotinamide adenine dinucleotide phosphate + L-saccharopinate(1-) → proton + Nicotinamide adenine dinucleotide phosphate - reduced + L-glutamate(1-) + L-2-Aminoadipate 6-semialdehyde in the mitochondrion. Saccharopine dehydrogenase (NAD, L-glutamate forming), mitochondrial (EC 1.5.1.10, 1.5.1.9), encoded by AASS.
- H2O + Nicotinamide adenine dinucleotide + L-2-Aminoadipate 6-semialdehyde → 2 proton + L-2-aminoadipate(1-) + Nicotinamide adenine dinucleotide - reduced in the mitochondrion. L-aminoadipate-semialdehyde dehydrogenase (NADH), mitochondrial (EC 1.2.1.31), no gene assigned.

Subsystem: Lysine Metabolism